One subsystem of AGORA2 Escherichia coli P0302293 2, a genome-scale metabolic model of Escherichia coli P0302293 2, version 2.01: 36 reactions and 23 genes.

reaction | equation | compartment | EC | gene rule | PMID
Ethanolamine ammonia-lyase | Ethanolamine -> Acetaldehyde + Ammonium | cytosol | 4.3.1.7 | ECP03022932_RS11220 or ECP03022932_RS11225 | -
glucosamine-1-phosphate N-acetyltransferase | Acetyl-CoA + D-Glucosamine 1-phosphate -> N-Acetyl-D-glucosamine 1-phosphate + Coenzyme A + proton | cytosol | 2.3.1.157 | 1116073.3.4219_5_4.peg | -
glutamine synthetase (uaaAgld) | ATP + Ammonium + Undecaprenyl-diphospho-N-acetylmuramoyl-(N-acetylglucosamine)-L-alanyl-D-glutamyl-L-lysyl-D-alanyl-D-alanine -> ADP + proton + hydrogenphosphate + Undecaprenyl-diphospho-N-acetylmuramoyl-(N-acetylglucosamine)-L-alanyl-D-glutaminyl-L-lysyl-D-alanyl-D-alanine | cytosol | 6.3.1.2 | ECP03022932_RS03580 | -
3-hydroxybutyryl-CoA dehydrogenase | 3-hydroxyadipyl-CoA + Nicotinamide adenine dinucleotide -> 2 proton + Nicotinamide adenine dinucleotide - reduced + 3-Oxoadipyl-CoA | cytosol | 1.1.1.157 | - | -
Hexadecanoyl(palmitoyl)-glycerol-3-phosphate O-acyltransferase | Glycerol 3-phosphate + fa6coa,Iso-C16:0 CoA Isohexadecanoyl-CoA <-> 1-hexadecanoyl-sn-glycerol 3-phosphate + Coenzyme A | cytosol | - | ECP03022932_RS02690 or (ECP03022932_RS07740 and ECP03022932_RS18295) | -
phosphoglucosamine mutase | D-Glucosamine 1-phosphate <-> D-Glucosamine 6-phosphate | cytosol | 5.4.2.10 | 1116073.3.3612_3.peg | -
Stearoyl-glycerol-3-phosphate O-acyltransferase | Glycerol 3-phosphate + Stearoyl-CoA (n-C18:0CoA) -> 1-octadecanoyl-sn-glycerol 3-phosphate + Coenzyme A | cytosol | - | ECP03022932_RS02690 or (ECP03022932_RS07740 and ECP03022932_RS18295) | -
Tetradecanoyl-CoA(myristoyl)-glycerol-3-phosphate O-acyltransferase | Glycerol 3-phosphate + Tetradecanoyl-CoA (n-C14:0CoA) <-> 1-tetradecanoyl-sn-glycerol 3-phosphate + Coenzyme A | cytosol | - | ECP03022932_RS02690 or (ECP03022932_RS18295 and ECP03022932_RS07740) | -
dTDP-4-amino-4,6-dideoxy-D-glucose transaminase | dTDP-4-dehydro-6-deoxy-alpha-D-glucose(2-) + L-glutamate -> 2-Oxoglutarate + dTDP-4-amino-4,6-dideoxy-D-galactose | cytosol | 2.6.1.59 | ECP03022932_RS03990 | -
dTDP-4-amino-4,6-dideoxy-D-glucose acetyltransferase | Acetyl-CoA + dTDP-4-amino-4,6-dideoxy-D-galactose -> Coenzyme A + dTDP-4-acetamido-4,6-dideoxy-D-galactose + proton | cytosol | 2.3.1.210 | ECP03022932_RS03995 | -
DTDP-4-Dehydrorhamnose 3, 5-Epimerase | dTDP-4-dehydro-6-deoxy-alpha-D-glucose(2-) -> dTDP-4-dehydro-6-deoxy-L-mannose(2-) | cytosol | 5.1.3.13 | ECP03022932_RS0124985 | -
myristoyl-lipoteichoic acid synthesis (n=24), linked, N-acetylglucosamine substituted | Myristoyllipoteichoic acid (n=24), linked, unsubstituted + 24 UDP-N-acetyl-alpha-D-glucosamine(2-) <-> 24 proton + Myristoyllipoteichoic acid (n=24), linked, N-acetyl-D-glucosamine + 24 UDP | cytosol | 2.7.8.- | ECP03022932_RS04025 | -
palmitoyl-lipoteichoic acid synthesis (n=24), linked, N-acetylglucosamine substituted | Palmitoyllipoteichoic acid (n=24), linked, unsubstituted + 24 UDP-N-acetyl-alpha-D-glucosamine(2-) <-> 24 proton + Palmitoyllipoteichoic acid (n=24), linked, N-acetyl-D-glucosamine + 24 UDP | cytosol | 2.7.8.- | ECP03022932_RS04025 | -
stearoyl-lipoteichoic acid synthesis (n=24), linked, N-acetylglucosamine substituted | Stearoyllipoteichoic acid (n=24), linked, unsubstituted + 24 UDP-N-acetyl-alpha-D-glucosamine(2-) <-> 24 proton + Stearoyllipoteichoic acid (n=24), linked, N-acetyl-D-glucosamine + 24 UDP | cytosol | 2.7.8.- | ECP03022932_RS04025 | -
anteisopentadecanoyl-lipoteichoic acid synthesis (n=24), linked, N-acetylglucosamine substituted | Anteisopentadecanoyllipoteichoic acid (n=24), linked, unsubstituted + 24 UDP-N-acetyl-alpha-D-glucosamine(2-) <-> Anteisopentadecanoyllipoteichoic acid (n=24), linked, N-acetyl-D-glucosamine + 24 proton + 24 UDP | cytosol | 2.7.8.- | ECP03022932_RS04025 | -
anteisoheptadecanoyl-lipoteichoic acid synthesis (n=24), linked, N-acetylglucosamine substituted | Anteisoheptadecanoyllipoteichoic acid (n=24), linked, unsubstituted + 24 UDP-N-acetyl-alpha-D-glucosamine(2-) <-> Anteisoheptadecanoyllipoteichoic acid (n=24), linked, N-acetyl-D-glucosamine + 24 proton + 24 UDP | cytosol | 2.7.8.- | ECP03022932_RS04025 | -
isotetradecanoyl-lipoteichoic acid synthesis (n=24), linked, N-acetylglucosamine substituted | Isotetradecanoyllipoteichoic acid (n=24), linked, unsubstituted + 24 UDP-N-acetyl-alpha-D-glucosamine(2-) <-> 24 proton + Isotetradecanoyllipoteichoic acid (n=24), linked, N-acetyl-D-glucosamine + 24 UDP | cytosol | 2.7.8.- | ECP03022932_RS04025 | -
isopentadecanoyl-lipoteichoic acid synthesis (n=24), linked, N-acetylglucosamine substituted | Isopentadecanoyllipoteichoic acid (n=24), linked, unsubstituted + 24 UDP-N-acetyl-alpha-D-glucosamine(2-) <-> 24 proton + Isopentadecanoyllipoteichoic acid (n=24), linked, N-acetyl-D-glucosamine + 24 UDP | cytosol | 2.7.8.- | ECP03022932_RS04025 | -
isohexadecanoyl-lipoteichoic acid synthesis (n=24), linked, N-acetylglucosamine substituted | Isohexadecanoyllipoteichoic acid (n=24), linked, unsubstituted + 24 UDP-N-acetyl-alpha-D-glucosamine(2-) <-> 24 proton + Isohexadecanoyllipoteichoic acid (n=24), linked, N-acetyl-D-glucosamine + 24 UDP | cytosol | 2.7.8.- | ECP03022932_RS04025 | -
isoheptadecanoyl-lipoteichoic acid synthesis (n=24), linked, N-acetylglucosamine substituted | Isoheptadecanoyllipoteichoic acid (n=24), linked, unsubstituted + 24 UDP-N-acetyl-alpha-D-glucosamine(2-) <-> 24 proton + Isoheptadecanoyllipoteichoic acid (n=24), linked, N-acetyl-D-glucosamine + 24 UDP | cytosol | 2.7.8.- | ECP03022932_RS04025 | -
UDP-N-acetylenolpyruvoylglucosamine reductase | proton + Nicotinamide adenine dinucleotide phosphate - reduced + UDP-N-acetyl-3-O-(1-carboxyvinyl)-D-glucosamine -> Nicotinamide adenine dinucleotide phosphate + UDP-N-acetylmuramate | cytosol | 1.1.1.158 | ECP03022932_RS03035 | -
UDP-N-acetylmuramoyl-L-alanine synthetase | L-alanine + ATP + UDP-N-acetylmuramate -> ADP + proton + hydrogenphosphate + UDP-N-acetylmuramoyl-L-alanine | cytosol | 6.3.2.8 | ECP03022932_RS23450 | -
UDP-N-acetylmuramoyl-L-alanyl-D-glutamate synthetase | ATP + D-Glutamate + UDP-N-acetylmuramoyl-L-alanine -> ADP + proton + hydrogenphosphate + UDP-N-acetylmuramoyl-L-alanyl-D-glutamate | cytosol | 6.3.2.9 | ECP03022932_RS23465 | -
UDP-N-acetylmuramoyl-L-alanyl-D-glutamyl-meso-2,6-diaminopimelate synthetase | meso-2,6-Diaminoheptanedioate + ATP + UDP-N-acetylmuramoyl-L-alanyl-D-glutamate -> ADP + proton + hydrogenphosphate + UDP-N-acetylmuramoyl-L-alanyl-D-gamma-glutamyl-meso-2,6-diaminopimelate | cytosol | 6.3.2.13 | ECP03022932_RS23480 | -
UDP-N-acetylmuramoyl-L-alanyl-D-glutamyl-meso-2,6-diaminopimeloyl-D-alanyl-D-alanine synthetase | D-Alanyl-D-alanine + ATP + UDP-N-acetylmuramoyl-L-alanyl-D-gamma-glutamyl-meso-2,6-diaminopimelate -> ADP + proton + hydrogenphosphate + UDP-N-acetylmuramoyl-L-alanyl-D-glutamyl-meso-2,6-diaminopimeloyl-D-alanyl-D-alanine | cytosol | 6.3.2.15 | - | -
phospho-N-acetylmuramoyl-pentapeptide-transferase (meso-2,6-diaminopimelate) | Undecaprenyl phosphate + UDP-N-acetylmuramoyl-L-alanyl-D-glutamyl-meso-2,6-diaminopimeloyl-D-alanyl-D-alanine -> Undecaprenyl-diphospho-N-acetylmuramoyl-L-alanyl-D-glutamyl-meso-2,6-diaminopimeloyl-D-alanyl-D-alanine + UMP | cytosol | 2.7.8.13 | ECP03022932_RS23470 | -
UDP-N-acetylglucosamine-N-acetylmuramyl-(pentapeptide)pyrophosphoryl-undecaprenol N-acetylglucosamine transferase | UDP-N-acetyl-alpha-D-glucosamine(2-) + Undecaprenyl-diphospho-N-acetylmuramoyl-L-alanyl-D-glutamyl-meso-2,6-diaminopimeloyl-D-alanyl-D-alanine -> proton + Undecaprenyl-diphospho-N-acetylmuramoyl-(N-acetylglucosamine)-L-ala-D-glu-meso-2,6-diaminopimeloyl-D-ala-D-ala + UDP | cytosol | 2.4.1.227 | ECP03022932_RS23455 | -
glutamine synthetase (uaagmda) | ATP + Ammonium + Undecaprenyl-diphospho-N-acetylmuramoyl-(N-acetylglucosamine)-L-ala-D-glu-meso-2,6-diaminopimeloyl-D-ala-D-ala -> ADP + proton + hydrogenphosphate + Undecaprenyl-diphospho-N-acetylmuramoyl-(N-acetylglucosamine)-L-alanyl-D-glutaminyl-meso-2,6-diaminopimeloyl-D-alanyl-D-alanine | cytosol | 6.3.1.2 | ECP03022932_RS03580 | -
Peptidoglycan subunit synthesis | Peptidoglycan polymer (n-1 subunits) + proton + Undecaprenyl-diphospho-N-acetylmuramoyl-(N-acetylglucosamine)-L-ala-D-glu-meso-2,6-diaminopimeloyl-D-ala-D-ala -> Peptidoglycan polymer (n subunits) + Carbon dioxide + Undecaprenyl diphosphate | cytosol | - | ECP03022932_RS23170 or ECP03022932_RS06180 | -
undecaprenyl-diphosphatase | Water + Undecaprenyl diphosphate -> proton + hydrogenphosphate + Undecaprenyl phosphate | cytosol | 3.6.1.27 | ECP03022932_RS07750 | -
UDP-N-acetylglucosamine:undecaprenylphosphate N-acetylglucosamine -1-phosphate transferase | UDP-N-acetyl-alpha-D-glucosamine(2-) + Undecaprenyl phosphate -> UMP + Undecaprenyl diphospho N-acetyl-glucosamine | cytosol | 2.7.8.33 | ECP03022932_RS04025 | -
phospho-N-acetylmuramoyl-pentapeptide-transferase (gamma-glutamate) | UDP-N-acetylmuramoyl-L-alanyl-gamma-D-glutamyl-L-lysyl-D-alanyl-D-alanine + Undecaprenyl phosphate -> Undecaprenyl-diphospho-N-acetylmuramoyl-L-alanyl-gamma-D-glutamyl-L-lysyl-D-alanyl-D-alanine + UMP | cytosol | 2.7.8.13 | ECP03022932_RS23470 | -
UDP-N-acetylglucosamine-N-acetylmuramyl-(pentapeptide)pyrophosphoryl-undecaprenol N-acetylglucosamine transferase | Undecaprenyl-diphospho-N-acetylmuramoyl-L-alanyl-gamma-D-glutamyl-L-lysyl-D-alanyl-D-alanine + UDP-N-acetyl-alpha-D-glucosamine(2-) -> proton + Undecaprenyl-diphospho-N-acetylmuramoyl-(N-acetylglucosamine)-L-alanyl-gamma-D-glutamyl-L-lysyl-D-alanyl-D-alanine + UDP | cytosol | 2.4.1.227 | ECP03022932_RS23455 | -
glutamine synthetase (uaaGgla) | ATP + Ammonium + Undecaprenyl-diphospho-N-acetylmuramoyl-(N-acetylglucosamine)-L-alanyl-gamma-D-glutamyl-L-lysyl-D-alanyl-D-alanine -> ADP + proton + hydrogenphosphate + Undecaprenyl-diphospho-N-acetylmuramoyl-(N-acetylglucosamine)-L-alanyl-D-isoglutaminyl-L-lysyl-D-alanyl-D-alanine | cytosol | 6.3.1.2 | ECP03022932_RS03580 | -
Undecaprenyl diphosphate synthase | Farnesyl diphosphate + 8 Isopentenyl diphosphate -> 8 Diphosphate + Undecaprenyl diphosphate | cytosol | 2.5.1.31 | ECP03022932_RS23055 | -
URFGTT | 2-Octaprenyl-6-methoxy-1,4-benzoquinone + S-Adenosyl-L-methionine -> 2-Octaprenyl-3-methyl-6-methoxy-1,4-benzoquinone + S-Adenosyl-L-homocysteine + proton | cytosol | 2.1.1.- | 1116073.3.4316_13.peg | -

Genes: ECP03022932_RS04025, ECP03022932_RS11220, ECP03022932_RS11225, 1116073.3.4219_5_4.peg, ECP03022932_RS03580, ECP03022932_RS02690, ECP03022932_RS07740, ECP03022932_RS18295, ECP03022932_RS23470, ECP03022932_RS23170, ECP03022932_RS06180, 1116073.3.3612_3.peg, ECP03022932_RS03995, ECP03022932_RS03990, ECP03022932_RS0124985, ECP03022932_RS23480, ECP03022932_RS23455, ECP03022932_RS23465, ECP03022932_RS23450, ECP03022932_RS03035, ECP03022932_RS07750, ECP03022932_RS23055, 1116073.3.4316_13.peg

Subsystem: Cell wall biosynthesis